A KEGG organism pathway
Organism: Methylomonas sp. EFPC3 (Prokaryotes > Bacteria > other Gammaproteobacteria > Methylomonas)
Projected from a reference pathway through KEGG orthologs, so not all of it need apply to this organism.
Only part of this genome's gene assignments is listed here.

Genes:
  ribA (PL263_14145): GTP cyclohydrolase II [K01497; EC 3.5.4.25]
  aroG (PL263_15475): 3-deoxy-7-phosphoheptulonate synthase [K01626; EC 2.5.1.54]
  trpE (PL263_15100): anthranilate synthase component I [K01657; EC 4.1.3.27]
  PL263_18260: extracellular solute-binding protein [K02055]
  secB (PL263_13105): preprotein translocase subunit SecB [K03071]
  secE (PL263_11045): preprotein translocase subunit SecE [K03073]
  secG (PL263_19290): preprotein translocase subunit SecG [K03075]
  secY (PL263_10880): preprotein translocase subunit SecY [K03076]
  ffh (PL263_18940): signal recognition particle subunit SRP54 [K03106; EC 3.6.5.4]
  ftsY (PL263_01885): fused signal recognition particle receptor [K03110]
  yajC (PL263_08370): preprotein translocase subunit YajC [K03210]
  yidC (PL263_18565): YidC/Oxa1 family membrane protein insertase [K03217]
  hfq (PL263_02475): (GenBank) RNA chaperone Hfq [K03666]
  ribD (PL263_04435): diaminohydroxyphosphoribosylaminopyrimidine deaminase / 5-amino-6-(5-phosphoribosylamino)uracil reductase [K11752; EC 3.5.4.26, 1.1.1.193]
  PL263_06535: glycosyltransferase family 2 protein [K12990; EC 2.4.1.-]
  PL263_06640: efflux transporter outer membrane subunit [K18139]

Name of this pathway: Quorum sensing - Methylomonas sp. EFPC3
KEGG pathway meec02024
Class: Cellular Processes > Cellular community - prokaryotes

Quorum sensing (QS) is a regulatory system that allows bacteria to share information about cell density and adjust gene expression accordingly. All QS bacteria produce and release chemical signal molecules called autoinducers (AIs) that increase in concentration as a function of cell density. The most commonly studied AIs belong to one of the following three categories: acylated homoserine lactones, also referred to as AI-1, used by Gram-negative bacteria; peptide signals, used by Gram-positive bacteria; and AI-2, used by both Gram-negative and Gram-positive bacteria. QS can be divided into at least 4 steps: production of AIs by the bacterial cell; release of AIs, either actively or passively, into the surrounding environment; recognition of AIs by specific receptors; and leading to changes in gene regulation once they exceed a threshold concentration. The processes controlled by QS include virulence, competence, conjugation, antibiotic production, motility, sporulation, and biofilm formation.
